# Carbon metabolism - Christiangramia fulva
KEGG pathway grs01200
Organism: Christiangramia fulva (Prokaryotes > Bacteria > Bacteroidota > Christiangramia)
Derived from the reference map by orthology, which does not show that the pathway is active here.
Class: Pathway map

Carbon metabolism is the most basic aspect of life. This map presents an overall view of central carbon metabolism, where the number of carbons is shown for each compound denoted by a circle, excluding a cofactor (CoA, CoM, THF, or THMPT) that is replaced by an asterisk. The map contains carbon utilization pathways of glycolysis (map00010), pentose phosphate pathway (map00030), and citrate cycle (map00020), and six known carbon fixation pathways (map00710 and map00720) as well as some pathways of methane metabolism (map00680). The six carbon fixation pathways are: (1) reductive pentose phosphate cycle (Calvin cycle) in plants and cyanobacteria that perform oxygenic photosynthesis, (2) reductive citrate cycle in photosynthetic green sulfur bacteria and some chemolithoautotrophs, (3) 3-hydroxypropionate bi-cycle in photosynthetic green nonsulfur bacteria, two variants of 4-hydroxybutyrate pathways in Crenarchaeota called (4) hydroxypropionate-hydroxybutyrate cycle and (5) dicarboxylate-hydroxybutyrate cycle, and (6) reductive acetyl-CoA pathway in methanogenic bacteria.

## Glycolysis (Embden-Meyerhof pathway), glucose => pyruvate (module M00001, complete in this genome)
Step 1: alpha-D-Glucose => alpha-D-Glucose 6-phosphate. ATP + alpha-D-Glucose <=> ADP + alpha-D-Glucose 6-phosphate (R01786, EC 2.7.1.2). Catalysed by glucokinase: C7S20_07505. Alternatively: Polyphosphate + alpha-D-Glucose <=> Polyphosphate + alpha-D-Glucose 6-phosphate (R02189, EC 2.7.1.63). Catalysed by polyphosphate glucokinase: C7S20_01105.
Step 2: alpha-D-Glucose 6-phosphate <=> D-Fructose 6-phosphate (R13199, EC 5.3.1.9). Catalysed by glucose-6-phosphate isomerase: C7S20_06585.
Step 3: D-Fructose 6-phosphate => D-Fructose 1,6-bisphosphate. ATP + D-Fructose 6-phosphate <=> ADP + D-Fructose 1,6-bisphosphate (R00756, EC 2.7.1.11). Catalysed by 6-phosphofructokinase 1: C7S20_12330, pfkA (C7S20_14640), pfkA (C7S20_17935).
Step 4: D-Fructose 1,6-bisphosphate <=> Glycerone phosphate + D-Glyceraldehyde 3-phosphate (R01068, EC 4.1.2.13). Catalysed by fructose-bisphosphate aldolase, class II: C7S20_09770; fructose-bisphosphate aldolase, class I: C7S20_11710.
Step 5: Glycerone phosphate <=> D-Glyceraldehyde 3-phosphate. D-Glyceraldehyde 3-phosphate <=> Glycerone phosphate (R01015, EC 5.3.1.1). Catalysed by triosephosphate isomerase (TIM): C7S20_09985.
Step 6: D-Glyceraldehyde 3-phosphate <=> 3-Phospho-D-glyceroyl phosphate. D-Glyceraldehyde 3-phosphate + Orthophosphate + NAD+ <=> 3-Phospho-D-glyceroyl phosphate + NADH + H+ (R01061, EC 1.2.1.12, 1.2.1.59). Catalysed by glyceraldehyde 3-phosphate dehydrogenase (phosphorylating): C7S20_00635, gap (C7S20_01515), gap (C7S20_17930); glyceraldehyde-3-phosphate dehydrogenase (NAD(P)+) (phosphorylating): C7S20_15660. Alternatively: D-Glyceraldehyde 3-phosphate + Orthophosphate + NADP+ <=> 3-Phospho-D-glyceroyl phosphate + NADPH + H+ (R01063, EC 1.2.1.59). Catalysed by glyceraldehyde-3-phosphate dehydrogenase (NAD(P)+) (phosphorylating): C7S20_15660.
Step 7: 3-Phospho-D-glyceroyl phosphate <=> 3-Phospho-D-glycerate. ATP + 3-Phospho-D-glycerate <=> ADP + 3-Phospho-D-glyceroyl phosphate (R01512, EC 2.7.2.3). Catalysed by phosphoglycerate kinase: pgk (C7S20_05950).
Step 8: 3-Phospho-D-glycerate <=> 2-Phospho-D-glycerate. 2-Phospho-D-glycerate <=> 3-Phospho-D-glycerate (R01518, EC 5.4.2.12). Catalysed by 2,3-bisphosphoglycerate-independent phosphoglycerate mutase: C7S20_09905.
Step 9: 2-Phospho-D-glycerate <=> Phosphoenolpyruvate. 2-Phospho-D-glycerate <=> Phosphoenolpyruvate + H2O (R00658, EC 4.2.1.11). Catalysed by enolase 1/2/3: C7S20_01960.
Step 10: Phosphoenolpyruvate => Pyruvate. ATP + Pyruvate <=> ADP + Phosphoenolpyruvate (R00200, EC 2.7.1.40). Catalysed by pyruvate kinase: pyk (C7S20_05150).

## Citrate cycle (TCA cycle, Krebs cycle) (module M00009, complete in this genome)
Step 1: Acetyl-CoA + Oxaloacetate <=> Citrate. Citrate + CoA <=> Acetyl-CoA + H2O + Oxaloacetate (R00351, EC 2.3.3.1). Catalysed by citrate synthase: gltA (C7S20_01950).
Step 2: Citrate => Isocitrate. Citrate <=> cis-Aconitate + H2O (R01325, EC 4.2.1.3). Catalysed by aconitate hydratase A / 2-methylisocitrate dehydratase: C7S20_14425, acnA (C7S20_18900). Then: Isocitrate <=> cis-Aconitate + H2O (R01900, EC 4.2.1.3). Catalysed by aconitate hydratase A / 2-methylisocitrate dehydratase: C7S20_14425, acnA. Alternatively: Citrate <=> Isocitrate (R01324, EC 4.2.1.3). Catalysed by aconitate hydratase A / 2-methylisocitrate dehydratase: C7S20_14425, acnA.
Step 3: Isocitrate => 2-Oxoglutarate. Isocitrate + NADP+ <=> Oxalosuccinate + NADPH + H+ (R01899, EC 1.1.1.42). Catalysed by isocitrate dehydrogenase: C7S20_00655. Then: Oxalosuccinate <=> 2-Oxoglutarate + CO2 (R00268, EC 1.1.1.42). Catalysed by isocitrate dehydrogenase: C7S20_00655. Alternatively: Isocitrate + NADP+ <=> 2-Oxoglutarate + CO2 + NADPH + H+ (R00267, EC 1.1.1.42). Catalysed by isocitrate dehydrogenase: C7S20_00655.
Step 4: 2-Oxoglutarate + Enzyme N6-(lipoyl)lysine => [Dihydrolipoyllysine-residue succinyltransferase] S-succinyldihydrolipoyllysine. 2-Oxoglutarate + Thiamin diphosphate <=> 3-Carboxy-1-hydroxypropyl-ThPP + CO2 (R00621, EC 1.2.4.2). Catalysed by 2-oxoglutarate dehydrogenase E1 component: C7S20_06945. Then: 3-Carboxy-1-hydroxypropyl-ThPP + Enzyme N6-(lipoyl)lysine <=> [Dihydrolipoyllysine-residue succinyltransferase] S-succinyldihydrolipoyllysine + Thiamin diphosphate (R03316, EC 1.2.4.2). Catalysed by 2-oxoglutarate dehydrogenase E1 component: C7S20_06945. Alternatively: 2-Oxoglutarate + Enzyme N6-(lipoyl)lysine <=> [Dihydrolipoyllysine-residue succinyltransferase] S-succinyldihydrolipoyllysine + CO2 (R01700, EC 1.2.4.2). Catalysed by 2-oxoglutarate dehydrogenase E1 component: C7S20_06945.
Step 5: [Dihydrolipoyllysine-residue succinyltransferase] S-succinyldihydrolipoyllysine => Succinyl-CoA + Enzyme N6-(dihydrolipoyl)lysine. Succinyl-CoA + Enzyme N6-(dihydrolipoyl)lysine <=> CoA + [Dihydrolipoyllysine-residue succinyltransferase] S-succinyldihydrolipoyllysine (R02570, EC 2.3.1.61). Catalysed by 2-oxoglutarate dehydrogenase E2 component (dihydrolipoamide succinyltransferase): C7S20_06950, C7S20_11635.
Step 6: Enzyme N6-(dihydrolipoyl)lysine => Enzyme N6-(lipoyl)lysine. Enzyme N6-(dihydrolipoyl)lysine + NAD+ <=> Enzyme N6-(lipoyl)lysine + NADH + H+ (R07618, EC 1.8.1.4). Catalysed by dihydrolipoyl dehydrogenase: lpdA (C7S20_03395), lpdA (C7S20_16430), lpdA (C7S20_18100).
* Alternative to steps 4-5: 2-Oxoglutarate <=> Succinyl-CoA. 2 Reduced ferredoxin + Succinyl-CoA + CO2 + 2 H+ <=> 2 Oxidized ferredoxin + 2-Oxoglutarate + CoA (R01197, EC 1.2.7.11, 1.2.7.3). Catalysed by 2-oxoglutarate/2-oxoacid ferredoxin oxidoreductase subunit alpha: C7S20_03470; 2-oxoglutarate/2-oxoacid ferredoxin oxidoreductase subunit beta: C7S20_03475.
Step 7: Succinyl-CoA <=> Succinate. ATP + Succinate + CoA <=> ADP + Orthophosphate + Succinyl-CoA (R00405, EC 6.2.1.5). Catalysed by succinyl-CoA synthetase alpha subunit: C7S20_13500; succinyl-CoA synthetase beta subunit: C7S20_11905.
Step 8: Succinate <=> Fumarate. Quinone + Succinate <=> Hydroquinone + Fumarate (R02164, EC 1.3.5.1). Catalysed by succinate dehydrogenase flavoprotein subunit: C7S20_06660; succinate dehydrogenase iron-sulfur subunit: C7S20_06655; succinate dehydrogenase cytochrome b subunit: C7S20_06665.
Step 9: Fumarate <=> (S)-Malate. (S)-Malate <=> Fumarate + H2O (R01082, EC 4.2.1.2). Catalysed by fumarate hydratase, class II: fumC (C7S20_13320).
Step 10: (S)-Malate => Oxaloacetate. (S)-Malate + NAD+ <=> Oxaloacetate + NADH + H+ (R00342, EC 1.1.1.37). Catalysed by malate dehydrogenase: mdh (C7S20_01690). Alternatively: (S)-Malate + Quinone <=> Oxaloacetate + Hydroquinone (R00361, EC 1.1.5.4). Catalysed by malate dehydrogenase (quinone): mqo (C7S20_11155).

## Pentose phosphate pathway, non-oxidative phase, fructose-6P => ribose-5P (module M00007, complete in this genome)
Step 1: D-Fructose 6-phosphate + D-Glyceraldehyde 3-phosphate <=> D-Erythrose 4-phosphate + D-Xylulose 5-phosphate (R01067, EC 2.2.1.1). Catalysed by transketolase: C7S20_00765, C7S20_00770, C7S20_13720, C7S20_13725.
Step 2: D-Erythrose 4-phosphate + D-Fructose 6-phosphate <=> Sedoheptulose 7-phosphate + D-Glyceraldehyde 3-phosphate. Sedoheptulose 7-phosphate + D-Glyceraldehyde 3-phosphate <=> D-Erythrose 4-phosphate + D-Fructose 6-phosphate (R08575, EC 2.2.1.2). Catalysed by transaldolase: fsa (C7S20_11595), fsa (C7S20_13715).
Step 3: Sedoheptulose 7-phosphate + D-Glyceraldehyde 3-phosphate <=> D-Ribose 5-phosphate + D-Xylulose 5-phosphate (R01641, EC 2.2.1.1). Catalysed by transketolase: C7S20_00765, C7S20_00770, C7S20_13720, C7S20_13725.
Step 4: D-Xylulose 5-phosphate <=> D-Ribulose 5-phosphate. D-Ribulose 5-phosphate <=> D-Xylulose 5-phosphate (R01529, EC 5.1.3.1). Catalysed by ribulose-phosphate 3-epimerase: C7S20_09745.
Step 5: D-Ribulose 5-phosphate <=> D-Ribose 5-phosphate. D-Ribose 5-phosphate <=> D-Ribulose 5-phosphate (R01056, EC 5.3.1.6). Catalysed by ribose 5-phosphate isomerase B: rpiB (C7S20_05860).

## Glycine cleavage system (module M00621, complete in this genome)
Step 1: Glycine + Lipoylprotein <=> [Protein]-S8-aminomethyldihydrolipoyllysine + CO2 (R03425, EC 1.4.4.2). Catalysed by glycine cleavage system P protein (glycine dehydrogenase): gcvP (C7S20_02275).
Step 2: [Protein]-S8-aminomethyldihydrolipoyllysine + Tetrahydrofolate <=> Dihydrolipoylprotein + 5,10-Methylenetetrahydrofolate + Ammonia (R04125, EC 2.1.2.10). Catalysed by glycine cleavage system T protein (aminomethyltransferase): gcvT (C7S20_13985).
Step 3: Dihydrolipoylprotein => Lipoylprotein. Dihydrolipoylprotein + NAD+ <=> Lipoylprotein + NADH + H+ (R03815, EC 1.8.1.4). Catalysed by dihydrolipoyl dehydrogenase: lpdA.
Step 4: From the substrate of step 2: Glycine + Tetrahydrofolate => Ammonia + 5,10-Methylenetetrahydrofolate. Glycine + Tetrahydrofolate + NAD+ <=> 5,10-Methylenetetrahydrofolate + Ammonia + CO2 + NADH + H+ (R01221, EC 1.4.1.27). Catalysed by glycine cleavage system P protein (glycine dehydrogenase): gcvP; dihydrolipoyl dehydrogenase: lpdA; glycine cleavage system T protein (aminomethyltransferase): gcvT; glycine cleavage system H protein: gcvH (C7S20_08575).

## Pyruvate oxidation, pyruvate => acetyl-CoA (module M00307, complete in this genome)
Step 1: Pyruvate + Thiamin diphosphate => 2-(alpha-Hydroxyethyl)thiamine diphosphate. Pyruvate + Thiamin diphosphate <=> 2-(alpha-Hydroxyethyl)thiamine diphosphate + CO2 (R00014, EC 1.2.4.1). Catalysed by pyruvate dehydrogenase E1 component subunit alpha: pdhA (C7S20_02335); pyruvate dehydrogenase E1 component subunit beta: C7S20_09380; pyruvate dehydrogenase E1 component: aceE (C7S20_03385).
Step 2: 2-(alpha-Hydroxyethyl)thiamine diphosphate + Enzyme N6-(lipoyl)lysine <=> [Dihydrolipoyllysine-residue acetyltransferase] S-acetyldihydrolipoyllysine + Thiamin diphosphate (R03270, EC 1.2.4.1). Catalysed by pyruvate dehydrogenase E1 component subunit alpha: pdhA; pyruvate dehydrogenase E1 component subunit beta: C7S20_09380; pyruvate dehydrogenase E1 component: aceE.
Step 3: [Dihydrolipoyllysine-residue acetyltransferase] S-acetyldihydrolipoyllysine => Acetyl-CoA + Enzyme N6-(dihydrolipoyl)lysine. Acetyl-CoA + Enzyme N6-(dihydrolipoyl)lysine <=> CoA + [Dihydrolipoyllysine-residue acetyltransferase] S-acetyldihydrolipoyllysine (R02569, EC 2.3.1.12). Catalysed by pyruvate dehydrogenase E2 component (dihydrolipoyllysine-residue acetyltransferase): C7S20_02330, C7S20_03390.
* Alternative to steps 1-3: Pyruvate => Acetyl-CoA. Pyruvate + CoA + NAD+ <=> Acetyl-CoA + CO2 + NADH + H+ (R00209, EC 1.2.1.104). Catalysed by pyruvate dehydrogenase E1 component subunit alpha: pdhA; pyruvate dehydrogenase E1 component subunit beta: C7S20_09380; pyruvate dehydrogenase E1 component: aceE; dihydrolipoyl dehydrogenase: lpdA; pyruvate dehydrogenase E2 component (dihydrolipoyllysine-residue acetyltransferase): C7S20_02330, C7S20_03390. Alternatively: 2 Reduced ferredoxin + Acetyl-CoA + CO2 + 2 H+ <=> 2 Oxidized ferredoxin + Pyruvate + CoA (R01196, EC 1.2.7.1, 1.2.7.11). Catalysed by 2-oxoglutarate/2-oxoacid ferredoxin oxidoreductase subunit alpha: C7S20_03470; 2-oxoglutarate/2-oxoacid ferredoxin oxidoreductase subunit beta: C7S20_03475; pyruvate-ferredoxin/flavodoxin oxidoreductase: nifJ (C7S20_03460). Alternatively: Pyruvate + CoA + Oxidized flavodoxin <=> Acetyl-CoA + CO2 + Reduced flavodoxin (R10866, EC 1.2.8.1). Catalysed by pyruvate-ferredoxin/flavodoxin oxidoreductase: nifJ.
Step 4: Enzyme N6-(dihydrolipoyl)lysine => Enzyme N6-(lipoyl)lysine. Reaction R07618 (lpdA), as in step 6 of module M00009.

## Phosphate acetyltransferase-acetate kinase pathway, acetyl-CoA => acetate (module M00579, complete in this genome)
Step 1: Acetyl-CoA <=> Acetyl phosphate. Acetyl-CoA + Orthophosphate <=> CoA + Acetyl phosphate (R00230, EC 2.3.1.8). Catalysed by phosphate acetyltransferase: C7S20_03605.
Step 2: Acetyl phosphate <=> Acetate. ATP + Acetate <=> ADP + Acetyl phosphate (R00315, EC 2.7.2.1). Catalysed by acetate kinase: C7S20_03610.

## Reductive pentose phosphate cycle (Calvin cycle) (module M00165, partly present)
Step 1: CO2 + D-Ribulose 1,5-bisphosphate => 3-Phospho-D-glycerate. Reaction R00024. No gene is listed for this step.
Step 2: 3-Phospho-D-glycerate <=> 3-Phospho-D-glyceroyl phosphate. Reaction R01512 (pgk), as in step 7 of module M00001.
Step 3: 3-Phospho-D-glyceroyl phosphate <=> D-Glyceraldehyde 3-phosphate. Reaction R01061 (C7S20_00635, gap, C7S20_15660), as in step 6 of module M00001. Alternatively: Reaction R01063 (C7S20_15660), as in step 6 of module M00001.
Step 4: D-Glyceraldehyde 3-phosphate <=> Glycerone phosphate. Reaction R01015 (C7S20_09985), as in step 5 of module M00001.
Step 5: D-Glyceraldehyde 3-phosphate + Glycerone phosphate <=> D-Fructose 1,6-bisphosphate. Reaction R01068 (C7S20_09770, C7S20_11710), as in step 4 of module M00001.
Step 6: D-Fructose 1,6-bisphosphate => D-Fructose 6-phosphate. D-Fructose 1,6-bisphosphate + H2O <=> D-Fructose 6-phosphate + Orthophosphate (R00762, EC 3.1.3.11). Catalysed by fructose-1,6-bisphosphatase I: C7S20_04340, C7S20_10565.
Step 7: D-Fructose 6-phosphate + D-Glyceraldehyde 3-phosphate <=> D-Erythrose 4-phosphate + D-Xylulose 5-phosphate. Reaction R01067 (C7S20_00765, C7S20_00770, C7S20_13720, C7S20_13725), as in step 1 of module M00007.
Step 8: D-Erythrose 4-phosphate + Glycerone phosphate => Sedoheptulose 1,7-bisphosphate. Sedoheptulose 1,7-bisphosphate <=> Glycerone phosphate + D-Erythrose 4-phosphate (R01829, EC 4.1.2.13). Catalysed by fructose-bisphosphate aldolase, class II: C7S20_09770; fructose-bisphosphate aldolase, class I: C7S20_11710.
Step 9: From the product of step 7: D-Erythrose 4-phosphate + D-Fructose 6-phosphate <=> Sedoheptulose 7-phosphate + D-Glyceraldehyde 3-phosphate. Reaction R08575 (fsa), as in step 2 of module M00007.
Step 10: From the product of step 8: Sedoheptulose 1,7-bisphosphate => Sedoheptulose 7-phosphate. Reaction R01845. No gene is listed for this step.
Step 11: Sedoheptulose 7-phosphate + D-Glyceraldehyde 3-phosphate <=> D-Ribose 5-phosphate + D-Xylulose 5-phosphate. Reaction R01641 (C7S20_00765, C7S20_00770, C7S20_13720, C7S20_13725), as in step 3 of module M00007.
Step 12: D-Ribose 5-phosphate <=> D-Ribulose 5-phosphate. Reaction R01056 (rpiB), as in step 5 of module M00007.
Step 13: From the product of step 11: D-Xylulose 5-phosphate <=> D-Ribulose 5-phosphate. Reaction R01529 (C7S20_09745), as in step 4 of module M00007.
Step 14: D-Ribulose 5-phosphate => D-Ribulose 1,5-bisphosphate. Reaction R01523. No gene is listed for this step.

## Reductive citrate cycle (Arnon-Buchanan cycle) (module M00173, partly present)
Step 1: Acetyl-CoA <=> Pyruvate. Reaction R01196 (C7S20_03470, C7S20_03475, nifJ), as in the alternative to steps 1-3 of module M00307. Alternatively: Reaction R10866 (nifJ), as in the alternative to steps 1-3 of module M00307.
Step 2: Pyruvate => Phosphoenolpyruvate. ATP + Pyruvate + H2O <=> AMP + Phosphoenolpyruvate + Orthophosphate (R00199, EC 2.7.9.2). Catalysed by pyruvate, water dikinase: C7S20_07380.
Step 3: Phosphoenolpyruvate => Oxaloacetate. Orthophosphate + Oxaloacetate <=> H2O + Phosphoenolpyruvate + CO2 (R00345, EC 4.1.1.31). Catalysed by phosphoenolpyruvate carboxylase: C7S20_13930.
Step 4: Oxaloacetate <=> (S)-Malate. Reaction R00342 (mdh), as in step 10 of module M00009.
Step 5: (S)-Malate <=> Fumarate. Reaction R01082 (fumC), as in step 9 of module M00009.
Step 6: Fumarate <=> Succinate. Reaction R02164 (C7S20_06660, C7S20_06655, C7S20_06665), as in step 8 of module M00009.
Step 7: Succinate <=> Succinyl-CoA. Reaction R00405 (C7S20_13500, C7S20_11905), as in step 7 of module M00009.
Step 8: Succinyl-CoA <=> 2-Oxoglutarate. Reaction R01197 (C7S20_03470, C7S20_03475), as in the alternative to steps 4-5 of module M00009.
Step 9: 2-Oxoglutarate <=> Isocitrate. Reaction R00267 (C7S20_00655), as in step 3 of module M00009.
Step 10: Isocitrate => cis-Aconitate. Reaction R01900 (C7S20_14425, acnA), as in step 2 of module M00009.
Step 11: cis-Aconitate => Citrate. Reaction R01325 (C7S20_14425, acnA), as in step 2 of module M00009.
Step 12: Citrate => (3S)-Citryl-CoA. Reaction R01322. No gene is listed for this step.
Step 13: (3S)-Citryl-CoA => Oxaloacetate + Acetyl-CoA. Reaction R00354. No gene is listed for this step.

## Pentose phosphate pathway (Pentose phosphate cycle) (module M00004, partly present)
Step 1: beta-D-Glucose 6-phosphate => D-Glucono-1,5-lactone 6-phosphate. Reaction R02736 or R10907. No gene is listed for this step.
Step 2: D-Glucono-1,5-lactone 6-phosphate => 6-Phospho-D-gluconate. D-Glucono-1,5-lactone 6-phosphate + H2O <=> 6-Phospho-D-gluconate (R02035, EC 3.1.1.31). Catalysed by 6-phosphogluconolactonase: C7S20_13620.
Step 3: 6-Phospho-D-gluconate => D-Ribulose 5-phosphate. 6-Phospho-D-gluconate + NADP+ <=> D-Ribulose 5-phosphate + CO2 + NADPH + H+ (R01528, EC 1.1.1.44). Catalysed by 6-phosphogluconate dehydrogenase: C7S20_14255. Alternatively: 6-Phospho-D-gluconate + NAD+ <=> D-Ribulose 5-phosphate + CO2 + NADH + H+ (R10221, EC 1.1.1.343). Catalysed by 6-phosphogluconate dehydrogenase: C7S20_14255.
Step 4: D-Ribulose 5-phosphate <=> D-Xylulose 5-phosphate. Reaction R01529 (C7S20_09745), as in step 4 of module M00007.
Step 5: From the product of step 3: D-Ribulose 5-phosphate <=> D-Ribose 5-phosphate. Reaction R01056 (rpiB), as in step 5 of module M00007.
Step 6: D-Ribose 5-phosphate + D-Xylulose 5-phosphate <=> Sedoheptulose 7-phosphate + D-Glyceraldehyde 3-phosphate. Reaction R01641 (C7S20_00765, C7S20_00770, C7S20_13720, C7S20_13725), as in step 3 of module M00007.
Step 7: Sedoheptulose 7-phosphate + D-Glyceraldehyde 3-phosphate <=> D-Erythrose 4-phosphate + D-Fructose 6-phosphate. Reaction R08575 (fsa), as in step 2 of module M00007.
Step 8: D-Erythrose 4-phosphate + D-Xylulose 5-phosphate <=> D-Fructose 6-phosphate + D-Glyceraldehyde 3-phosphate. Reaction R01067 (C7S20_00765, C7S20_00770, C7S20_13720, C7S20_13725), as in step 1 of module M00007.
Step 9: D-Fructose 6-phosphate <=> alpha-D-Glucose 6-phosphate. Reaction R13199 (C7S20_06585), as in step 2 of module M00001.
Step 10: alpha-D-Glucose 6-phosphate <=> beta-D-Glucose 6-phosphate (R02739, EC 5.3.1.9). Catalysed by glucose-6-phosphate isomerase: C7S20_06585.

## Semi-phosphorylative Entner-Doudoroff pathway, gluconate => glycerate-3P (module M00308, partly present)
Step 1: D-Gluconic acid => 2-Dehydro-3-deoxy-D-gluconate. Reaction R01538. No gene is listed for this step.
Step 2: 2-Dehydro-3-deoxy-D-gluconate => 2-Dehydro-3-deoxy-6-phospho-D-gluconate. ATP + 2-Dehydro-3-deoxy-D-gluconate <=> ADP + 2-Dehydro-3-deoxy-6-phospho-D-gluconate (R01541, EC 2.7.1.45). Catalysed by 2-dehydro-3-deoxygluconokinase: C7S20_10430, C7S20_10440.
Step 3: 2-Dehydro-3-deoxy-6-phospho-D-gluconate <=> D-Glyceraldehyde 3-phosphate + Pyruvate (R05605, EC 4.1.2.14). Catalysed by 2-dehydro-3-deoxyphosphogluconate aldolase / (4S)-4-hydroxy-2-oxoglutarate aldolase: C7S20_10435.
Step 4: D-Glyceraldehyde 3-phosphate <=> 3-Phospho-D-glyceroyl phosphate. Reaction R01061 (C7S20_00635, gap, C7S20_15660), as in step 6 of module M00001. Alternatively: Reaction R01063 (C7S20_15660), as in step 6 of module M00001.
Step 5: 3-Phospho-D-glyceroyl phosphate <=> 3-Phospho-D-glycerate. Reaction R01512 (pgk), as in step 7 of module M00001.

## Propanoyl-CoA metabolism, propanoyl-CoA => succinyl-CoA (module M00741, partly present)
Step 1: Propanoyl-CoA => (S)-Methylmalonyl-CoA. ATP + Propanoyl-CoA + HCO3- <=> ADP + Orthophosphate + (S)-Methylmalonyl-CoA (R01859, EC 6.4.1.3). Catalysed by propionyl-CoA carboxylase beta subunit: C7S20_12860.
Step 2: (S)-Methylmalonyl-CoA => (R)-Methylmalonyl-CoA. (R)-Methylmalonyl-CoA <=> (S)-Methylmalonyl-CoA (R02765, EC 5.1.99.1). Catalysed by methylmalonyl-CoA/ethylmalonyl-CoA epimerase: mce (C7S20_05755).
Step 3: (R)-Methylmalonyl-CoA <=> Succinyl-CoA (R00833, EC 5.4.99.2). Catalysed by methylmalonyl-CoA mutase: C7S20_12185, C7S20_12190.

## Serine biosynthesis, glycerate-3P => serine (module M00020, partly present)
Step 1: 3-Phospho-D-glycerate => 3-Phosphonooxypyruvate. 3-Phospho-D-glycerate + NAD+ <=> 3-Phosphonooxypyruvate + NADH + H+ (R01513, EC 1.1.1.95). Catalysed by D-3-phosphoglycerate dehydrogenase / 2-oxoglutarate reductase: C7S20_04370, C7S20_14850, C7S20_18235.
Step 2: 3-Phosphonooxypyruvate => O-Phospho-L-serine. O-Phospho-L-serine + 2-Oxoglutarate <=> 3-Phosphonooxypyruvate + L-Glutamate (R04173, EC 2.6.1.52). Catalysed by phosphoserine aminotransferase: C7S20_14845.
Step 3: O-Phospho-L-serine => L-Serine. Reaction R00582. No gene is listed for this step.

## Further reactions
* Acetyl-CoA => Malonyl-CoA. ATP + Acetyl-CoA + HCO3- <=> ADP + Orthophosphate + Malonyl-CoA (R00742, EC 6.4.1.2). Catalysed by acetyl-CoA carboxylase, biotin carboxylase subunit: accC (C7S20_05365); acetyl-CoA carboxylase carboxyl transferase subunit alpha: C7S20_00750; acetyl-CoA carboxylase carboxyl transferase subunit beta: C7S20_09765; acetyl-CoA carboxylase biotin carboxyl carrier protein: C7S20_05370.
* Succinate semialdehyde <=> 4-Hydroxybutanoic acid. 4-Hydroxybutanoic acid + NADP+ <=> Succinate semialdehyde + H+ + NADPH (R09281, EC 1.1.1.-). Catalysed by glyoxylate/succinic semialdehyde reductase: C7S20_14310.
* Crotonoyl-CoA <=> (S)-3-Hydroxybutanoyl-CoA. (S)-3-Hydroxybutanoyl-CoA <=> Crotonoyl-CoA + H2O (R03026, EC 4.2.1.150). Catalysed by short-chain-enoyl-CoA hydratase: C7S20_06330.
* (S)-3-Hydroxybutanoyl-CoA <=> Acetoacetyl-CoA. (S)-3-Hydroxybutanoyl-CoA + NAD+ <=> Acetoacetyl-CoA + NADH + H+ (R01975, EC 1.1.1.35). Catalysed by 3-hydroxyacyl-CoA dehydrogenase: C7S20_16250.
* Acetoacetyl-CoA <=> Acetyl-CoA. 2 Acetyl-CoA <=> CoA + Acetoacetyl-CoA (R00238, EC 2.3.1.9). Catalysed by acetyl-CoA C-acetyltransferase: C7S20_14025.
* (2S)-Ethylmalonyl-CoA <=> (2R)-Ethylmalonyl-CoA (R09979, EC 5.1.99.1). Catalysed by methylmalonyl-CoA/ethylmalonyl-CoA epimerase: mce.
* Glycine => L-Serine. 5,10-Methylenetetrahydrofolate + Glycine + H2O <=> Tetrahydrofolate + L-Serine (R00945, EC 2.1.2.1). Catalysed by glycine hydroxymethyltransferase: glyA (C7S20_11570).
* Hydroxypyruvate => D-Glycerate. D-Glycerate + NADP+ <=> Hydroxypyruvate + NADPH + H+ (R01392, EC 1.1.1.79). Catalysed by glyoxylate/succinic semialdehyde reductase: C7S20_14310.
* Coenzyme M 7-mercaptoheptanoylthreonine-phosphate heterodisulfide => Coenzyme B + Coenzyme M. Coenzyme M 7-mercaptoheptanoylthreonine-phosphate heterodisulfide + Dihydromethanophenazine <=> Coenzyme B + Coenzyme M + Methanophenazine (R04540, EC 1.8.98.1). Catalysed by heterodisulfide reductase subunit D: C7S20_14605.
* Acetate => Acetyl-CoA. ATP + Acetate + CoA <=> AMP + Diphosphate + Acetyl-CoA (R00235, EC 6.2.1.1). Catalysed by acetyl-CoA synthetase: acs (C7S20_16635), acs (C7S20_18810).
* 10-Formyltetrahydrofolate => 5,10-Methenyltetrahydrofolate. 5,10-Methenyltetrahydrofolate + H2O <=> 10-Formyltetrahydrofolate + H+ (R01655, EC 3.5.4.9). Catalysed by methylenetetrahydrofolate dehydrogenase (NADP+) / methenyltetrahydrofolate cyclohydrolase: C7S20_01900.
* 5,10-Methenyltetrahydrofolate => 5,10-Methylenetetrahydrofolate. 5,10-Methylenetetrahydrofolate + NADP+ <=> 5,10-Methenyltetrahydrofolate + NADPH (R01220, EC 1.5.1.5). Catalysed by methylenetetrahydrofolate dehydrogenase (NADP+) / methenyltetrahydrofolate cyclohydrolase: C7S20_01900.
* 5,10-Methylenetetrahydrofolate => 5-Methyltetrahydrofolate. 5-Methyltetrahydrofolate + NAD+ <=> 5,10-Methylenetetrahydrofolate + NADH + H+ (R07168, EC 1.5.1.54). Catalysed by methylenetetrahydrofolate reductase (NADH): metF (C7S20_09555).
* Oxaloacetate => Phosphoenolpyruvate. ATP + Oxaloacetate <=> ADP + Phosphoenolpyruvate + CO2 (R00341, EC 4.1.1.49). Catalysed by phosphoenolpyruvate carboxykinase (ATP): pckA (C7S20_08070).
* (S)-Malate <=> Pyruvate + CO2. (S)-Malate + NADP+ <=> Pyruvate + CO2 + NADPH + H+ (R00216, EC 1.1.1.40). Catalysed by malate dehydrogenase (oxaloacetate-decarboxylating)(NADP+): C7S20_08560.
* L-Serine => O-Acetyl-L-serine. L-Serine + Acetyl-CoA <=> O-Acetyl-L-serine + CoA (R00586, EC 2.3.1.30). Catalysed by serine O-acetyltransferase: C7S20_14150.
* D-Ribose 5-phosphate <=> 5-Phospho-alpha-D-ribose 1-diphosphate. ATP + D-Ribose 5-phosphate <=> AMP + 5-Phospho-alpha-D-ribose 1-diphosphate (R01049, EC 2.7.6.1). Catalysed by ribose-phosphate pyrophosphokinase: C7S20_04435, C7S20_15630.
* 2-Oxoglutarate <=> L-Glutamate. L-Glutamate + NADP+ + H2O <=> 2-Oxoglutarate + Ammonia + NADPH + H+ (R00248, EC 1.4.1.3). Catalysed by glutamate dehydrogenase (NAD(P)+): C7S20_18665.
* (Z)-But-2-ene-1,2,3-tricarboxylate <=> (2S,3R)-3-Hydroxybutane-1,2,3-tricarboxylate. (2S,3R)-3-Hydroxybutane-1,2,3-tricarboxylate <=> (Z)-But-2-ene-1,2,3-tricarboxylate + H2O (R04425, EC 4.2.1.99). Catalysed by aconitate hydratase A / 2-methylisocitrate dehydratase: C7S20_14425, acnA.
* (S)-3-Hydroxybutanoyl-CoA <=> Acetoacetyl-CoA. (S)-3-Hydroxybutanoyl-CoA + NADP+ <=> Acetoacetyl-CoA + NADPH + H+ (R01976, EC 1.1.1.157). Catalysed by 3-hydroxybutyryl-CoA dehydrogenase: C7S20_00435.
* D-Glyceraldehyde 3-phosphate => 3-Phospho-D-glycerate. D-Glyceraldehyde 3-phosphate + NADP+ + H2O <=> 3-Phospho-D-glycerate + NADPH + H+ (R01058, EC 1.2.1.9). Catalysed by glyceraldehyde-3-phosphate dehydrogenase (NADP+): C7S20_18230.
* 2-Oxoglutarate => Succinyl-CoA. 2-Oxoglutarate + CoA + NAD+ <=> Succinyl-CoA + CO2 + NADH + H+ (R08549, EC 1.2.1.105). Catalysed by 2-oxoglutarate dehydrogenase E1 component: C7S20_06945; dihydrolipoyl dehydrogenase: lpdA; 2-oxoglutarate dehydrogenase E2 component (dihydrolipoamide succinyltransferase): C7S20_06950, C7S20_11635.
* alpha-D-Glucose 6-phosphate <=> beta-D-Fructose 6-phosphate (R02740, EC 5.3.1.9). Catalysed by glucose-6-phosphate isomerase: C7S20_06585.
* L-Serine => Ammonia + Pyruvate. L-Serine <=> Pyruvate + Ammonia (R00220, EC 4.3.1.17, 4.3.1.19). Catalysed by L-serine dehydratase: C7S20_17735; threonine dehydratase: C7S20_09465, C7S20_17845.
* D-Glucono-1,5-lactone => D-Gluconic acid. D-Glucono-1,5-lactone + H2O <=> D-Gluconic acid (R01519, EC 3.1.1.17). Catalysed by gluconolactonase: C7S20_16275.

## Modules complete in this genome
* Citrate cycle, first carbon oxidation, oxaloacetate => 2-oxoglutarate (M00010)
* Citrate cycle, second carbon oxidation, 2-oxoglutarate => oxaloacetate (M00011)
* Glycolysis, core module involving three-carbon compounds (M00002)
* PRPP biosynthesis, ribose-5P => PRPP (M00005)
* Glycolysis (Embden-Meyerhof pathway), glucose => pyruvate (M00001)
* Pentose phosphate pathway, non-oxidative phase, fructose-6P => ribose-5P (M00007)
* Citrate cycle (TCA cycle, Krebs cycle) (M00009)
* Glycine cleavage system (M00621)
* Phosphate acetyltransferase-acetate kinase pathway, acetyl-CoA => acetate (M00579)
* CAM (Crassulacean acid metabolism), dark (M00168)
* Pyruvate oxidation, pyruvate => acetyl-CoA (M00307)
